bin29.mdl (vicru93/Community-scale-metabolic-modelling-in-AD): Glyoxylate and dicarboxylate metabolism
Organism: an organism or community that the file does not name
5 reactions and 9 genes.
The model file names no subsystems; reactions are grouped by the subsystem or pathway that their identifiers have in BiGG, VMH, KEGG or MetaCyc, so a group may be only a fragment of its pathway.

- NAD + Glycerate <-> NADH + H+ + Tartronate semialdehyde in the cytosol. (R)-Glycerate:NAD+ oxidoreductase (EC 1.1.1.60), encoded by bin29_SPAdes_re-assembly_contigs.fa_assembly.RAST.CDS.1626 and bin29_SPAdes_re-assembly_contigs.fa_assembly.RAST.CDS.1626_mRNA.
- NADP + Glycerate <-> NADPH + H+ + Tartronate semialdehyde in the cytosol. (R)-Glycerate:NADP+ oxidoreductase (EC 1.1.1.60), encoded by bin29_SPAdes_re-assembly_contigs.fa_assembly.RAST.CDS.1626 and bin29_SPAdes_re-assembly_contigs.fa_assembly.RAST.CDS.1626_mRNA.
- Tartrate -> H2O + Oxaloacetate in the cytosol. (R,R)-tartrate hydro-lyase (oxaloacetate-forming) (EC 4.2.1.32), encoded by bin29_SPAdes_re-assembly_contigs.fa_assembly.RAST.CDS.2079 and bin29_SPAdes_re-assembly_contigs.fa_assembly.RAST.CDS.2078 and bin29_SPAdes_re-assembly_contigs.fa_assembly.RAST.CDS.1569 and bin29_SPAdes_re-assembly_contigs.fa_assembly.RAST.CDS.1568 and bin29_SPAdes_re-assembly_contigs.fa_assembly.RAST.CDS.517.
- H2O + 2-Phosphoglycolate -> Phosphate + Glycolate in the cytosol. 2-Phosphoglycolate phosphohydrolase (EC 3.1.3.18), encoded by bin29_SPAdes_re-assembly_contigs.fa_assembly.RAST.CDS.2197_mRNA and bin29_SPAdes_re-assembly_contigs.fa_assembly.RAST.CDS.2197.
- H2O + 10-Formyltetrahydrofolate -> Formate + H+ + Tetrahydrofolate in the cytosol. 10-Formyltetrahydrofolate amidohydrolase (EC 3.5.1.10), no gene assigned.

Genes: bin29_SPAdes_re-assembly_contigs.fa_assembly.RAST.CDS.1626, bin29_SPAdes_re-assembly_contigs.fa_assembly.RAST.CDS.1626_mRNA, bin29_SPAdes_re-assembly_contigs.fa_assembly.RAST.CDS.2079, bin29_SPAdes_re-assembly_contigs.fa_assembly.RAST.CDS.2078, bin29_SPAdes_re-assembly_contigs.fa_assembly.RAST.CDS.1569, bin29_SPAdes_re-assembly_contigs.fa_assembly.RAST.CDS.1568, bin29_SPAdes_re-assembly_contigs.fa_assembly.RAST.CDS.517, bin29_SPAdes_re-assembly_contigs.fa_assembly.RAST.CDS.2197_mRNA, bin29_SPAdes_re-assembly_contigs.fa_assembly.RAST.CDS.2197